727.972 (emmamglass/PATHGENN): Transport
Organism: Haemophilus influenzae
36 reactions.
The model file names no subsystems; reactions are grouped by the subsystem or pathway that their identifiers have in BiGG, VMH, KEGG or MetaCyc, so a group may be only a fragment of its pathway.

- Thyminose [extracellular] => Thyminose [cytosol]. Trans-Rxnavi-26433.Ce.Brachyexp.2-Deoxyribose_2-Deoxyribose, no gene assigned.
- L-Threonine [extracellular] => L-Threonine [cytosol]. L-threonine transport via diffusion (extracellular to periplasm), no gene assigned.
- Phosphate [extracellular] => Phosphate [cytosol]. phosphate transport via diffusion (extracellular to periplasm), no gene assigned.
- Mn2+ [extracellular] => Mn2+ [cytosol]. manganese transport in via permease (no H+), no gene assigned.
- L-Valine [extracellular] => L-Valine [cytosol]. Trans-Rxnbwi-115362.Ce.Maizeexp.Val_Val, no gene assigned.
- L-Methionine [extracellular] => L-Methionine [cytosol]. L-methionine transport via diffusion (extracellular to periplasm), no gene assigned.
- L-Cysteine [extracellular] => L-Cysteine [cytosol]. L-cysteine transport via diffusion (extracellular to periplasm), no gene assigned.
- Nicotinamide [extracellular] => Nicotinamide [cytosol]. Nicotinamide Transport, no gene assigned.
- L-Leucine [extracellular] => L-Leucine [cytosol]. L-leucine transport via diffusion (extracellular to periplasm), no gene assigned.
- Ca2+ [extracellular] => Ca2+ [cytosol]. calcium (Ca+2) transport via diffusion (extracellular to periplasm), no gene assigned.
- Cl- [extracellular] => Cl- [cytosol]. chloride (Cl-1) transport via diffusion (extracellular to periplasm), no gene assigned.
- Pyridoxol [extracellular] => Pyridoxol [cytosol]. Vitamin B6 Transport (Plasma Membrane), no gene assigned.
- L-Arginine [extracellular] => L-Arginine [cytosol]. L-arginine transport via diffusion (extracellular to periplasm), no gene assigned.
- Cytosine [extracellular] => Cytosine [cytosol]. cytosine transport via diffusion (extracellular to periplasm), no gene assigned.
- K+ [extracellular] => K+ [cytosol]. Potassium uptake (EC 1.A.1.-.-), no gene assigned.
- L-Proline [extracellular] + L-Glutamate [extracellular] => L-Glutamate [cytosol] + L-Proline [cytosol]. -, no gene assigned.
- L-Isoleucine [extracellular] => L-Isoleucine [cytosol]. L-isoleucine transport via diffusion (extracellular to periplasm), no gene assigned.
- BIOT [extracellular] => BIOT [cytosol]. TRANS-RXN0-240.cp, no gene assigned.
- Folate [extracellular] => Folate [cytosol]. Folate Transport (Plasma Membrane), no gene assigned.
- Co2+ [extracellular] => Co2+ [cytosol]. cobalt (Co+2) transport via diffusion (extracellular to periplasm), no gene assigned.
- Mg [extracellular] => Mg [cytosol]. magnesium transport in/out via permease (no H+) (EC 1.A.35.-.-), no gene assigned.
- L-Tyrosine [extracellular] => L-Tyrosine [cytosol]. L-tyrosine transport via diffusion (extracellular to periplasm), no gene assigned.
- L-Tryptophan [extracellular] => L-Tryptophan [cytosol]. tryptophan uptake, no gene assigned.
- L-Lysine [extracellular] => L-Lysine [cytosol]. Trans-Rxnbwi-115362.Ce.Maizeexp.Lys_Lys, no gene assigned.
- Riboflavin [extracellular] => Riboflavin [cytosol]. Riboflavin permease, no gene assigned.
- PAN [extracellular] + Na+ [extracellular] => PAN [cytosol] + Na+ [cytosol]. Pantothenate sodium symporter (periplasm), no gene assigned.
- L-Asparagine [extracellular] + Na+ [extracellular] => L-Asparagine [cytosol] + Na+ [cytosol]. Asparagine/Na+ symporter, no gene assigned.
- L-Glutamine [extracellular] + Na+ [extracellular] => L-Glutamine [cytosol] + Na+ [cytosol]. Na+ Glutamine symporter, no gene assigned.
- L-Phenylalanine [extracellular] => L-Phenylalanine [cytosol]. L-phenylalanine transport via diffusion (extracellular to periplasm), no gene assigned.
- D-Glucose [extracellular] + Phosphoenolpyruvate [cytosol] => Pyruvate [cytosol] + D-glucose-6-phosphate [cytosol]. D-Glucose Transport Via Pep:Pyr Pts, no gene assigned.
- L-Alanine [extracellular] + Na+ [extracellular] => L-Alanine [cytosol] + Na+ [cytosol]. Alanine-Sodium Symporter, no gene assigned.
- L-Aspartate [extracellular] + Na+ [extracellular] => L-Aspartate [cytosol] + Na+ [cytosol]. Aspartate:Na+ symporter, no gene assigned.
- L-Serine [extracellular] + Na+ [extracellular] => L-Serine [cytosol] + Na+ [cytosol]. L-serine via sodium symport (periplasm), no gene assigned.
- L-Histidine [extracellular] => L-Histidine [cytosol]. L-histidine transport via diffusion (extracellular to periplasm), no gene assigned.
- Glycine [extracellular] + Na+ [extracellular] => Glycine [cytosol] + Na+ [cytosol]. glycine transport in via sodium symport (periplasm), no gene assigned.
- HYXN [extracellular] => HYXN [cytosol]. Hypoxanthine transport via diffusion (extracellular to periplasm), no gene assigned.